Amino sugar and nucleotide sugar metabolism - Sphingomonas sp. So64.6b
KEGG pathway spso00520
Organism: Sphingomonas sp. So64.6b (Prokaryotes > Bacteria > Alphaproteobacteria > Sphingomonas)
Derived from the reference map by orthology, which does not show that the pathway is active here.
Only part of this genome's gene assignments is listed here.
Class: Metabolism > Glycan biosynthesis and metabolism

UDP-MurNAc biosynthesis, Fru-6P => UDP-MurNAc (module M00995, complete in this genome):
1. D-Fructose 6-phosphate => D-Glucosamine 6-phosphate. Reaction R00768.
2. D-Glucosamine 6-phosphate <=> alpha-D-Glucosamine 1-phosphate. Reaction R02060.
3. alpha-D-Glucosamine 1-phosphate => N-Acetyl-alpha-D-glucosamine 1-phosphate. Acetyl-CoA + alpha-D-Glucosamine 1-phosphate <=> CoA + N-Acetyl-alpha-D-glucosamine 1-phosphate (R05332, EC 2.3.1.157). Catalysed by bifunctional UDP-N-acetylglucosamine pyrophosphorylase / glucosamine-1-phosphate N-acetyltransferase: glmU (G4G27_11900).
4. N-Acetyl-alpha-D-glucosamine 1-phosphate => UDP-N-acetyl-alpha-D-glucosamine. UTP + N-Acetyl-alpha-D-glucosamine 1-phosphate <=> Diphosphate + UDP-N-acetyl-alpha-D-glucosamine (R00416, EC 2.7.7.23). Catalysed by bifunctional UDP-N-acetylglucosamine pyrophosphorylase / glucosamine-1-phosphate N-acetyltransferase: glmU.
5. UDP-N-acetyl-alpha-D-glucosamine => UDP-N-acetyl-3-(1-carboxyvinyl)-D-glucosamine. Phosphoenolpyruvate + UDP-N-acetyl-alpha-D-glucosamine <=> UDP-N-acetyl-3-(1-carboxyvinyl)-D-glucosamine + Orthophosphate (R00660, EC 2.5.1.7). Catalysed by UDP-N-acetylglucosamine 1-carboxyvinyltransferase: murA (G4G27_18060).
6. UDP-N-acetyl-3-(1-carboxyvinyl)-D-glucosamine => UDP-N-acetylmuramate. Reaction R03191 or R03192.

UDP-Glc biosynthesis, Glc => UDP-Glc (module M00549, partly present):
1. alpha-D-Glucose => alpha-D-Glucose 6-phosphate. ATP + alpha-D-Glucose <=> ADP + alpha-D-Glucose 6-phosphate (R01786, EC 2.7.1.2). Catalysed by glucokinase: glk (G4G27_07430).
2. alpha-D-Glucose 6-phosphate <=> D-Glucose 1-phosphate. Reaction R00959.
3. D-Glucose 1-phosphate <=> UDP-glucose. UTP + D-Glucose 1-phosphate <=> Diphosphate + UDP-glucose (R00289, EC 2.7.7.9). Catalysed by UTP--glucose-1-phosphate uridylyltransferase: galU (G4G27_10850).

Further reactions:
  UDP-D-xylose <=> UDP-L-arabinose. UDP-L-arabinose <=> UDP-D-xylose (R01473, EC 5.1.3.5). Catalysed by UDP-arabinose 4-epimerase: galE (G4G27_03885).
  UDP-glucose <=> UDP-alpha-D-galactose (R00291, EC 5.1.3.2). Catalysed by UDP-glucose 4-epimerase: galE (G4G27_16440).
  UDP-N-acetyl-alpha-D-glucosamine <=> UDP-N-acetyl-D-mannosamine (R00420, EC 5.1.3.14). Catalysed by UDP-N-acetylglucosamine 2-epimerase (non-hydrolysing): wecB (G4G27_04000).
  N-Acetyl-D-glucosamine 6-phosphate => D-Glucosamine 6-phosphate. N-Acetyl-D-glucosamine 6-phosphate + H2O <=> D-Glucosamine 6-phosphate + Acetate (R02059, EC 3.5.1.25). Catalysed by N-acetylglucosamine-6-phosphate deacetylase: nagA (G4G27_20830).
  alpha-D-Glucose 6-phosphate <=> beta-D-Fructose 6-phosphate (R02740, EC 5.3.1.9). Catalysed by glucose-6-phosphate isomerase: pgi (G4G27_00415).
  alpha-D-Glucose 6-phosphate <=> D-Fructose 6-phosphate (R13199, EC 5.3.1.9). Catalysed by glucose-6-phosphate isomerase: pgi.

Modules complete in this genome:
  UDP-GlcNAc biosynthesis, prokaryotes, Fru-6P => UDP-GlcNAc (M00909)
  UDP-MurNAc biosynthesis, Fru-6P => UDP-MurNAc (M00995)
  UDP-Xyl/L-Ara biosynthesis, UDP-Glc => UDP-Xyl => UDP-L-Ala (M00997)
